One subsystem of ecModel (SysBioChalmers/EnzymeConstrained_humanModels), a genome-scale metabolic model of Homo sapiens: 104 reactions and 27 genes.

1. (No1)
   L-serine [endoplasmic reticulum] + UDP-xylose [endoplasmic reticulum] + 0.0076523 prot_Q9H1B5 [extracellular] → H+ [endoplasmic reticulum] + UDP [endoplasmic reticulum] + Xyl-L-Ser [endoplasmic reticulum]
   Genes: XYLT2

2. (No1)
   UDP-galactose [Golgi apparatus] + Xyl-L-Ser [Golgi apparatus] + 5.4616e-08 prot_Q9UBV7 [extracellular] → Gal-Xyl-L-Ser [Golgi apparatus] + H+ [Golgi apparatus] + UDP [Golgi apparatus]
   Genes: B4GALT7

3. (No1)
   Gal-Xyl-L-Ser [Golgi apparatus] + UDP-galactose [Golgi apparatus] + 5.4616e-08 prot_Q96L58 [extracellular] → Gal2-Xyl-L-Ser [Golgi apparatus] + H+ [Golgi apparatus] + UDP [Golgi apparatus]
   Genes: B3GALT6

4. (arm)
   Gal2-Xyl-L-Ser + UDP-glucuronate → pmet_HMR_7205  (Golgi apparatus)
   Genes: B3GAT1 or B3GAT3

5. (No1)
   pmet_HMR_7205 [Golgi apparatus] + 0.00013072 prot_Q9P2W7 [extracellular] → 3-beta-D-glucuronosyl-3-beta-D-galactosyl-4-beta-D-galactosyl-O-beta-D-xylosylprotein [Golgi apparatus] + H+ [Golgi apparatus] + UDP [Golgi apparatus]
   Genes: B3GAT1

6. (No1)
   3-beta-D-glucuronosyl-3-beta-D-galactosyl-4-beta-D-galactosyl-O-beta-D-xylosylprotein [Golgi apparatus] + UDP-N-acetyl-D-galactosamine [Golgi apparatus] + 8.0051e-05 prot_Q8N6G5 [extracellular] → chondroitin sulfate precursor (GalNAc-GlcA-(Gal)2-Xyl-L-Ser (protein)) [Golgi apparatus] + H+ [Golgi apparatus] + UDP [Golgi apparatus]
   Genes: CSGALNACT2

7. (arm)
   chondroitin sulfate precursor (GalNAc-GlcA-(Gal)2-Xyl-L-Ser (protein)) + 2 PAPS → pmet_HMR_7491  (Golgi apparatus)
   Genes: CHST12 or CHST14 or CHST11

8. (No1)
   pmet_HMR_7491 [Golgi apparatus] + 55.5556 prot_Q9NRB3 [extracellular] → chondroitin sulfate A (GalNAc4S-GlcA), B (IdoA2S-GalNAc4S), and E (GalNAc4,6diS-GlcA), precursor 1 [Golgi apparatus] + 2 H+ [Golgi apparatus] + 2 PAP [Golgi apparatus]
   Genes: CHST12

9. (No1)
   chondroitin sulfate A (GalNAc4S-GlcA), B (IdoA2S-GalNAc4S), and E (GalNAc4,6diS-GlcA), precursor 1 [Golgi apparatus] + 2 PAPS [Golgi apparatus] + 1.0769 prot_Q9NS84 [extracellular] → chondroitin sulfate E (GalNAc4,6diS-GlcA), precursor 2 [Golgi apparatus] + 2 H+ [Golgi apparatus] + 2 PAP [Golgi apparatus]
   Genes: CHST7

10. (arm)
   chondroitin sulfate E (GalNAc4,6diS-GlcA), precursor 2 + UDP-glucuronate → pmet_HMR_7493  (Golgi apparatus)
   Genes: CHPF2 or CHPF or CHSY1

11. (No1)
   pmet_HMR_7493 [Golgi apparatus] + 5.0875e-08 prot_Q9P2E5 [extracellular] → chondroitin sulfate E (GalNAc4,6diS-GlcA), precursor 3 [Golgi apparatus] + H+ [Golgi apparatus] + UDP [Golgi apparatus]
   Genes: CHPF2

12. (arm)
   chondroitin sulfate E (GalNAc4,6diS-GlcA), precursor 3 + UDP-N-acetylglucosamine → pmet_HMR_7494  (Golgi apparatus)
   Genes: CHPF or CHSY1 or CSGALNACT2

13. (No1)
   0.002451 prot_Q8IZ52 [extracellular] + pmet_HMR_7494 [Golgi apparatus] → chondroitin sulfate E (GalNAc4,6diS-GlcA), precursor 4 [Golgi apparatus] + H+ [Golgi apparatus] + UDP [Golgi apparatus]
   Genes: CHPF

14. (arm)
   chondroitin sulfate E (GalNAc4,6diS-GlcA), precursor 4 + PAPS → pmet_HMR_7551  (Golgi apparatus)
   Genes: CHST12 or CHST14 or CHST11

15. (No1)
   55.5556 prot_Q9NRB3 [extracellular] + pmet_HMR_7551 [Golgi apparatus] → chondroitin sulfate E (GalNAc4,6diS-GlcA), precursor 5a [Golgi apparatus] + H+ [Golgi apparatus] + PAP [Golgi apparatus]
   Genes: CHST12

16. (No1)
   chondroitin sulfate E (GalNAc4,6diS-GlcA), precursor 5a [Golgi apparatus] + PAPS [Golgi apparatus] + 1.0769 prot_Q9NS84 [extracellular] → chondroitin sulfate E (GalNAc4,6diS-GlcA) proteoglycan [Golgi apparatus] + H+ [Golgi apparatus] + PAP [Golgi apparatus]
   Genes: CHST7

17. (No2)
   0.00053419 prot_Q8NCH0 [extracellular] + pmet_HMR_7551 [Golgi apparatus] → chondroitin sulfate E (GalNAc4,6diS-GlcA), precursor 5a [Golgi apparatus] + H+ [Golgi apparatus] + PAP [Golgi apparatus]
   Genes: CHST14

18. (No3)
   55.5556 prot_Q9NPF2 [extracellular] + pmet_HMR_7551 [Golgi apparatus] → chondroitin sulfate E (GalNAc4,6diS-GlcA), precursor 5a [Golgi apparatus] + H+ [Golgi apparatus] + PAP [Golgi apparatus]
   Genes: CHST11

19. (arm)
   chondroitin sulfate E (GalNAc4,6diS-GlcA), precursor 4 + PAPS → pmet_HMR_7552  (Golgi apparatus)
   Genes: CHST7 or CHST15

20. (No1)
   1.0769 prot_Q9NS84 [extracellular] + pmet_HMR_7552 [Golgi apparatus] → chondroitin sulfate E (GalNAc4,6diS-GlcA), precursor 5b [Golgi apparatus] + H+ [Golgi apparatus] + PAP [Golgi apparatus]
   Genes: CHST7

21. (No2)
   0.00053419 prot_Q7LFX5 [extracellular] + pmet_HMR_7552 [Golgi apparatus] → chondroitin sulfate E (GalNAc4,6diS-GlcA), precursor 5b [Golgi apparatus] + H+ [Golgi apparatus] + PAP [Golgi apparatus]
   Genes: CHST15

22. (No2)
   0.002451 prot_Q86X52 [extracellular] + pmet_HMR_7494 [Golgi apparatus] → chondroitin sulfate E (GalNAc4,6diS-GlcA), precursor 4 [Golgi apparatus] + H+ [Golgi apparatus] + UDP [Golgi apparatus]
   Genes: CHSY1

23. (No3)
   0.00029869 prot_Q8N6G5 [extracellular] + pmet_HMR_7494 [Golgi apparatus] → chondroitin sulfate E (GalNAc4,6diS-GlcA), precursor 4 [Golgi apparatus] + H+ [Golgi apparatus] + UDP [Golgi apparatus]
   Genes: CSGALNACT2

24. (No2)
   pmet_HMR_7493 [Golgi apparatus] + 0.002451 prot_Q8IZ52 [extracellular] → chondroitin sulfate E (GalNAc4,6diS-GlcA), precursor 3 [Golgi apparatus] + H+ [Golgi apparatus] + UDP [Golgi apparatus]
   Genes: CHPF

25. (No3)
   pmet_HMR_7493 [Golgi apparatus] + 0.002451 prot_Q86X52 [extracellular] → chondroitin sulfate E (GalNAc4,6diS-GlcA), precursor 3 [Golgi apparatus] + H+ [Golgi apparatus] + UDP [Golgi apparatus]
   Genes: CHSY1

26. (arm)
   chondroitin sulfate A (GalNAc4S-GlcA), B (IdoA2S-GalNAc4S), and E (GalNAc4,6diS-GlcA), precursor 1 + UDP-glucuronate → pmet_HMR_7495  (Golgi apparatus)
   Genes: CHPF2 or CHPF or CHSY1

27. (No1)
   5.0875e-08 prot_Q9P2E5 [extracellular] + pmet_HMR_7495 [Golgi apparatus] → chondroitin sulfate A (GalNAc4S-GlcA) and B (IdoA2S-GalNAc4S), precursor 2 [Golgi apparatus] + H+ [Golgi apparatus] + UDP [Golgi apparatus]
   Genes: CHPF2

28. (arm)
   chondroitin sulfate A (GalNAc4S-GlcA) and B (IdoA2S-GalNAc4S), precursor 2 + UDP-N-acetylglucosamine → pmet_HMR_7496  (Golgi apparatus)
   Genes: CHPF or CHSY1 or CSGALNACT2

29. (No1)
   0.002451 prot_Q8IZ52 [extracellular] + pmet_HMR_7496 [Golgi apparatus] → chondroitin sulfate A (GalNAc4S-GlcA) and B (IdoA2S-GalNAc4S), precursor 3 [Golgi apparatus] + H+ [Golgi apparatus] + UDP [Golgi apparatus]
   Genes: CHPF

30. HMR_7497
   chondroitin sulfate A (GalNAc4S-GlcA) and B (IdoA2S-GalNAc4S), precursor 3 → chondroitin sulfate B (IdoA2S-GalNAc4S), precursor 4  (Golgi apparatus)

31. (arm)
   chondroitin sulfate B (IdoA2S-GalNAc4S), precursor 4 + PAPS → pmet_HMR_7509  (Golgi apparatus)
   Genes: CHST12 or CHST14 or CHST11

32. (No1)
   55.5556 prot_Q9NRB3 [extracellular] + pmet_HMR_7509 [Golgi apparatus] → chondroitin sulfate B (IdoA2S-GalNAc4s), precursor 5 [Golgi apparatus] + H+ [Golgi apparatus] + PAP [Golgi apparatus]
   Genes: CHST12

33. (arm)
   chondroitin sulfate B (IdoA2S-GalNAc4s), precursor 5 + PAPS → pmet_HMR_7510  (Golgi apparatus)
   Genes: DSE or UST

34. (No1)
   pmet_HMR_7510 [Golgi apparatus] + 2.3148e-08 prot_Q9UL01 [extracellular] → chondroitin sulfate B - dermatan sulfate (IdoA2S-GalNAc4S) proteoglycan [Golgi apparatus] + H+ [Golgi apparatus] + PAP [Golgi apparatus]
   Genes: DSE

35. (No2)
   0.00053419 prot_Q9Y2C2 [extracellular] + pmet_HMR_7510 [Golgi apparatus] → chondroitin sulfate B - dermatan sulfate (IdoA2S-GalNAc4S) proteoglycan [Golgi apparatus] + H+ [Golgi apparatus] + PAP [Golgi apparatus]
   Genes: UST

36. (No2)
   0.00053419 prot_Q8NCH0 [extracellular] + pmet_HMR_7509 [Golgi apparatus] → chondroitin sulfate B (IdoA2S-GalNAc4s), precursor 5 [Golgi apparatus] + H+ [Golgi apparatus] + PAP [Golgi apparatus]
   Genes: CHST14

37. (No3)
   55.5556 prot_Q9NPF2 [extracellular] + pmet_HMR_7509 [Golgi apparatus] → chondroitin sulfate B (IdoA2S-GalNAc4s), precursor 5 [Golgi apparatus] + H+ [Golgi apparatus] + PAP [Golgi apparatus]
   Genes: CHST11

38. (arm)
   chondroitin sulfate A (GalNAc4S-GlcA) and B (IdoA2S-GalNAc4S), precursor 3 + PAPS → pmet_HMR_7498  (Golgi apparatus)
   Genes: CHST12 or CHST14 or CHST11

39. (No1)
   55.5556 prot_Q9NRB3 [extracellular] + pmet_HMR_7498 [Golgi apparatus] → chondroitin sulfate A (GalNAc4S-GlcA) proteoglycan [Golgi apparatus] + H+ [Golgi apparatus] + PAP [Golgi apparatus]
   Genes: CHST12

40. (No2)
   0.00053419 prot_Q8NCH0 [extracellular] + pmet_HMR_7498 [Golgi apparatus] → chondroitin sulfate A (GalNAc4S-GlcA) proteoglycan [Golgi apparatus] + H+ [Golgi apparatus] + PAP [Golgi apparatus]
   Genes: CHST14

41. (No3)
   55.5556 prot_Q9NPF2 [extracellular] + pmet_HMR_7498 [Golgi apparatus] → chondroitin sulfate A (GalNAc4S-GlcA) proteoglycan [Golgi apparatus] + H+ [Golgi apparatus] + PAP [Golgi apparatus]
   Genes: CHST11

42. (No2)
   0.002451 prot_Q86X52 [extracellular] + pmet_HMR_7496 [Golgi apparatus] → chondroitin sulfate A (GalNAc4S-GlcA) and B (IdoA2S-GalNAc4S), precursor 3 [Golgi apparatus] + H+ [Golgi apparatus] + UDP [Golgi apparatus]
   Genes: CHSY1

43. (No3)
   0.00029869 prot_Q8N6G5 [extracellular] + pmet_HMR_7496 [Golgi apparatus] → chondroitin sulfate A (GalNAc4S-GlcA) and B (IdoA2S-GalNAc4S), precursor 3 [Golgi apparatus] + H+ [Golgi apparatus] + UDP [Golgi apparatus]
   Genes: CSGALNACT2

44. (No2)
   0.002451 prot_Q8IZ52 [extracellular] + pmet_HMR_7495 [Golgi apparatus] → chondroitin sulfate A (GalNAc4S-GlcA) and B (IdoA2S-GalNAc4S), precursor 2 [Golgi apparatus] + H+ [Golgi apparatus] + UDP [Golgi apparatus]
   Genes: CHPF

45. (No3)
   0.002451 prot_Q86X52 [extracellular] + pmet_HMR_7495 [Golgi apparatus] → chondroitin sulfate A (GalNAc4S-GlcA) and B (IdoA2S-GalNAc4S), precursor 2 [Golgi apparatus] + H+ [Golgi apparatus] + UDP [Golgi apparatus]
   Genes: CHSY1

46. (No2)
   pmet_HMR_7491 [Golgi apparatus] + 0.00053419 prot_Q8NCH0 [extracellular] → chondroitin sulfate A (GalNAc4S-GlcA), B (IdoA2S-GalNAc4S), and E (GalNAc4,6diS-GlcA), precursor 1 [Golgi apparatus] + 2 H+ [Golgi apparatus] + 2 PAP [Golgi apparatus]
   Genes: CHST14

47. (No3)
   pmet_HMR_7491 [Golgi apparatus] + 55.5556 prot_Q9NPF2 [extracellular] → chondroitin sulfate A (GalNAc4S-GlcA), B (IdoA2S-GalNAc4S), and E (GalNAc4,6diS-GlcA), precursor 1 [Golgi apparatus] + 2 H+ [Golgi apparatus] + 2 PAP [Golgi apparatus]
   Genes: CHST11

48. (arm)
   chondroitin sulfate precursor (GalNAc-GlcA-(Gal)2-Xyl-L-Ser (protein)) + 2 PAPS → pmet_HMR_7519  (Golgi apparatus)
   Genes: CHST7 or CHST15

49. (No1)
   1.0769 prot_Q9NS84 [extracellular] + pmet_HMR_7519 [Golgi apparatus] → chondroitin sulfate C (GalNAc6S-GlcA) and D (GlcNAc6S-GlcA2S), precursor 1 [Golgi apparatus] + 2 H+ [Golgi apparatus] + 2 PAP [Golgi apparatus]
   Genes: CHST7

50. (arm)
   chondroitin sulfate C (GalNAc6S-GlcA) and D (GlcNAc6S-GlcA2S), precursor 1 + UDP-glucuronate → pmet_HMR_7520  (Golgi apparatus)
   Genes: CHPF2 or CHPF or CHSY1

51. (No1)
   5.0875e-08 prot_Q9P2E5 [extracellular] + pmet_HMR_7520 [Golgi apparatus] → chondroitin sulfate C (GalNAc6S-GlcA), precursor 2 [Golgi apparatus] + H+ [Golgi apparatus] + UDP [Golgi apparatus]
   Genes: CHPF2

52. (arm)
   chondroitin sulfate C (GalNAc6S-GlcA), precursor 2 + UDP-N-acetylglucosamine → pmet_HMR_7521  (Golgi apparatus)
   Genes: CHPF or CHSY1 or CSGALNACT2

53. (No1)
   0.002451 prot_Q8IZ52 [extracellular] + pmet_HMR_7521 [Golgi apparatus] → chondroitin sulfate C (GalNAc6S-GlcA), precursor 3 [Golgi apparatus] + H+ [Golgi apparatus] + UDP [Golgi apparatus]
   Genes: CHPF

54. (arm)
   chondroitin sulfate C (GalNAc6S-GlcA), precursor 3 + PAPS → pmet_HMR_7522  (Golgi apparatus)
   Genes: CHST7 or CHST15

55. (No1)
   1.0769 prot_Q9NS84 [extracellular] + pmet_HMR_7522 [Golgi apparatus] → chondroitin sulfate C (GalNAc6S-GlcA) proteoglycan [Golgi apparatus] + H+ [Golgi apparatus] + PAP [Golgi apparatus]
   Genes: CHST7

56. (No2)
   0.00053419 prot_Q7LFX5 [extracellular] + pmet_HMR_7522 [Golgi apparatus] → chondroitin sulfate C (GalNAc6S-GlcA) proteoglycan [Golgi apparatus] + H+ [Golgi apparatus] + PAP [Golgi apparatus]
   Genes: CHST15

57. (No2)
   0.002451 prot_Q86X52 [extracellular] + pmet_HMR_7521 [Golgi apparatus] → chondroitin sulfate C (GalNAc6S-GlcA), precursor 3 [Golgi apparatus] + H+ [Golgi apparatus] + UDP [Golgi apparatus]
   Genes: CHSY1

58. (No3)
   0.00029869 prot_Q8N6G5 [extracellular] + pmet_HMR_7521 [Golgi apparatus] → chondroitin sulfate C (GalNAc6S-GlcA), precursor 3 [Golgi apparatus] + H+ [Golgi apparatus] + UDP [Golgi apparatus]
   Genes: CSGALNACT2

59. (No2)
   0.002451 prot_Q8IZ52 [extracellular] + pmet_HMR_7520 [Golgi apparatus] → chondroitin sulfate C (GalNAc6S-GlcA), precursor 2 [Golgi apparatus] + H+ [Golgi apparatus] + UDP [Golgi apparatus]
   Genes: CHPF

60. (No3)
   0.002451 prot_Q86X52 [extracellular] + pmet_HMR_7520 [Golgi apparatus] → chondroitin sulfate C (GalNAc6S-GlcA), precursor 2 [Golgi apparatus] + H+ [Golgi apparatus] + UDP [Golgi apparatus]
   Genes: CHSY1

61. (No1)
   chondroitin sulfate C (GalNAc6S-GlcA) and D (GlcNAc6S-GlcA2S), precursor 1 [Golgi apparatus] + PAPS [Golgi apparatus] + 0.00053419 prot_Q9Y2C2 [extracellular] → chondroitin sulfate D (GlcNAc6S-GlcA2S) precursor 2 [Golgi apparatus] + H+ [Golgi apparatus] + PAP [Golgi apparatus]
   Genes: UST

62. (arm)
   chondroitin sulfate D (GlcNAc6S-GlcA2S) precursor 2 + UDP-glucuronate → pmet_HMR_7535  (Golgi apparatus)
   Genes: CHPF2 or CHPF or CHSY1

63. (No1)
   5.0875e-08 prot_Q9P2E5 [extracellular] + pmet_HMR_7535 [Golgi apparatus] → chondroitin sulfate D (GlcNAc6S-GlcA2S), precursor 3 [Golgi apparatus] + H+ [Golgi apparatus] + UDP [Golgi apparatus]
   Genes: CHPF2

64. (arm)
   chondroitin sulfate D (GlcNAc6S-GlcA2S), precursor 3 + UDP-N-acetylglucosamine → pmet_HMR_7536  (Golgi apparatus)
   Genes: CHPF or CHSY1 or CSGALNACT2

65. (No1)
   0.002451 prot_Q8IZ52 [extracellular] + pmet_HMR_7536 [Golgi apparatus] → chondroitin sulfate D (GlcNAc6S-GlcA2S), precursor 4 [Golgi apparatus] + H+ [Golgi apparatus] + UDP [Golgi apparatus]
   Genes: CHPF

66. (arm)
   chondroitin sulfate D (GlcNAc6S-GlcA2S), precursor 4 + PAPS → pmet_HMR_7537  (Golgi apparatus)
   Genes: CHST7 or CHST15

67. (No1)
   1.0769 prot_Q9NS84 [extracellular] + pmet_HMR_7537 [Golgi apparatus] → chondroitin sulfate D (GlcNAc6S-GlcA2S), precursor 5 [Golgi apparatus] + H+ [Golgi apparatus] + PAP [Golgi apparatus]
   Genes: CHST7

68. (No1)
   chondroitin sulfate D (GlcNAc6S-GlcA2S), precursor 5 [Golgi apparatus] + PAPS [Golgi apparatus] + 0.00053419 prot_Q9Y2C2 [extracellular] → chondroitin sulfate D (GlcNAc6S-GlcA2S) proteoglycan [Golgi apparatus] + H+ [Golgi apparatus] + PAP [Golgi apparatus]
   Genes: UST

69. (No2)
   0.00053419 prot_Q7LFX5 [extracellular] + pmet_HMR_7537 [Golgi apparatus] → chondroitin sulfate D (GlcNAc6S-GlcA2S), precursor 5 [Golgi apparatus] + H+ [Golgi apparatus] + PAP [Golgi apparatus]
   Genes: CHST15

70. (No2)
   0.002451 prot_Q86X52 [extracellular] + pmet_HMR_7536 [Golgi apparatus] → chondroitin sulfate D (GlcNAc6S-GlcA2S), precursor 4 [Golgi apparatus] + H+ [Golgi apparatus] + UDP [Golgi apparatus]
   Genes: CHSY1

71. (No3)
   0.00029869 prot_Q8N6G5 [extracellular] + pmet_HMR_7536 [Golgi apparatus] → chondroitin sulfate D (GlcNAc6S-GlcA2S), precursor 4 [Golgi apparatus] + H+ [Golgi apparatus] + UDP [Golgi apparatus]
   Genes: CSGALNACT2

72. (No2)
   0.002451 prot_Q8IZ52 [extracellular] + pmet_HMR_7535 [Golgi apparatus] → chondroitin sulfate D (GlcNAc6S-GlcA2S), precursor 3 [Golgi apparatus] + H+ [Golgi apparatus] + UDP [Golgi apparatus]
   Genes: CHPF

73. (No3)
   0.002451 prot_Q86X52 [extracellular] + pmet_HMR_7535 [Golgi apparatus] → chondroitin sulfate D (GlcNAc6S-GlcA2S), precursor 3 [Golgi apparatus] + H+ [Golgi apparatus] + UDP [Golgi apparatus]
   Genes: CHSY1

74. (No2)
   pmet_HMR_7519 [Golgi apparatus] + 0.00053419 prot_Q7LFX5 [extracellular] → chondroitin sulfate C (GalNAc6S-GlcA) and D (GlcNAc6S-GlcA2S), precursor 1 [Golgi apparatus] + 2 H+ [Golgi apparatus] + 2 PAP [Golgi apparatus]
   Genes: CHST15

75. (arm)
   3-beta-D-glucuronosyl-3-beta-D-galactosyl-4-beta-D-galactosyl-O-beta-D-xylosylprotein + UDP-N-acetylglucosamine → pmet_HMR_7207  (Golgi apparatus)
   Genes: EXTL3 or EXTL2

76. (No1)
   pmet_HMR_7207 [Golgi apparatus] + 0.00029869 prot_O43909 [extracellular] → H+ [Golgi apparatus] + heparan sulfate, precursor 1 [Golgi apparatus] + UDP [Golgi apparatus]
   Genes: EXTL3

77. (No1)
   heparan sulfate, precursor 1 [Golgi apparatus] + UDP-glucuronate [Golgi apparatus] + 5.0875e-08 prot_Q16394 [extracellular] + 5.0875e-08 prot_Q93063 [extracellular] → H+ [Golgi apparatus] + heparan sulfate, precursor 2 [Golgi apparatus] + UDP [Golgi apparatus]
   Genes: EXT2 and EXT1

78. (arm)
   heparan sulfate, precursor 2 + UDP-N-acetylglucosamine → pmet_HMR_7209  (Golgi apparatus)
   Genes: (EXT2 and EXT1) or EXTL3

79. (No1)
   0.00029869 prot_Q16394 [extracellular] + 0.00029869 prot_Q93063 [extracellular] + pmet_HMR_7209 [Golgi apparatus] → H+ [Golgi apparatus] + heparan sulfate, precursor 3 [Golgi apparatus] + UDP [Golgi apparatus]
   Genes: EXT2 and EXT1

80. (No1)
   heparan sulfate, precursor 3 [Golgi apparatus] + UDP-glucuronate [Golgi apparatus] + 5.0875e-08 prot_Q16394 [extracellular] + 5.0875e-08 prot_Q93063 [extracellular] → H+ [Golgi apparatus] + heparan sulfate, precursor 4 [Golgi apparatus] + UDP [Golgi apparatus]
   Genes: EXT2 and EXT1

81. (arm)
   heparan sulfate, precursor 4 + UDP-N-acetylglucosamine → pmet_HMR_7211  (Golgi apparatus)
   Genes: (EXT2 and EXT1) or EXTL3

82. (No1)
   0.00029869 prot_Q16394 [extracellular] + 0.00029869 prot_Q93063 [extracellular] + pmet_HMR_7211 [Golgi apparatus] → H+ [Golgi apparatus] + heparan sulfate, precursor 5 [Golgi apparatus] + UDP [Golgi apparatus]
   Genes: EXT2 and EXT1

83. (No1)
   heparan sulfate, precursor 5 [Golgi apparatus] + UDP-glucuronate [Golgi apparatus] + 5.0875e-08 prot_Q16394 [extracellular] + 5.0875e-08 prot_Q93063 [extracellular] → H+ [Golgi apparatus] + heparan sulfate, precursor 6 [Golgi apparatus] + UDP [Golgi apparatus]
   Genes: EXT2 and EXT1

84. (arm)
   heparan sulfate, precursor 6 + UDP-N-acetylglucosamine → pmet_HMR_7213  (Golgi apparatus)
   Genes: (EXT2 and EXT1) or EXTL3

85. (No1)
   0.00029869 prot_Q16394 [extracellular] + 0.00029869 prot_Q93063 [extracellular] + pmet_HMR_7213 [Golgi apparatus] → H+ [Golgi apparatus] + heparan sulfate, precursor 7 [Golgi apparatus] + UDP [Golgi apparatus]
   Genes: EXT2 and EXT1

86. (No1)
   heparan sulfate, precursor 7 [Golgi apparatus] + UDP-glucuronate [Golgi apparatus] + 5.0875e-08 prot_Q16394 [extracellular] + 5.0875e-08 prot_Q93063 [extracellular] → H+ [Golgi apparatus] + heparan sulfate, precursor 8 [Golgi apparatus] + UDP [Golgi apparatus]
   Genes: EXT2 and EXT1

87. (arm)
   heparan sulfate, precursor 8 + UDP-N-acetylglucosamine → pmet_HMR_7215  (Golgi apparatus)
   Genes: (EXT2 and EXT1) or EXTL3

88. (No1)
   0.00029869 prot_Q16394 [extracellular] + 0.00029869 prot_Q93063 [extracellular] + pmet_HMR_7215 [Golgi apparatus] → H+ [Golgi apparatus] + heparan sulfate, precursor 9 [Golgi apparatus] + UDP [Golgi apparatus]
   Genes: EXT2 and EXT1

89. (arm)
   4 H2O + heparan sulfate, precursor 9 + 4 PAPS → pmet_HMR_7216  (Golgi apparatus)
   Genes: NDST1 or NDST2

90. (No1)
   8.8113e-05 prot_P52848 [extracellular] + pmet_HMR_7216 [Golgi apparatus] → 4 acetate [Golgi apparatus] + 4 H+ [Golgi apparatus] + heparan sulfate, precursor 10 [Golgi apparatus] + 4 PAP [Golgi apparatus]
   Genes: NDST1

91. (No1)
   heparan sulfate, precursor 10 [Golgi apparatus] + 4.4803e-07 prot_O94923 [extracellular] → heparan sulfate, precursor 11 [Golgi apparatus]
   Genes: GLCE

92. (No1)
   heparan sulfate, precursor 11 [Golgi apparatus] + 2 PAPS [Golgi apparatus] + 0.00053419 prot_Q7LGA3 [extracellular] → 2 H+ [Golgi apparatus] + heparan sulfate, precursor 12 [Golgi apparatus] + 2 PAP [Golgi apparatus]
   Genes: HS2ST1

93. (No1)
   heparan sulfate, precursor 12 [Golgi apparatus] + 3 PAPS [Golgi apparatus] + 0.00053419 prot_O60243 [extracellular] → 3 H+ [Golgi apparatus] + heparan sulfate, precursor 13 [Golgi apparatus] + 3 PAP [Golgi apparatus]
   Genes: HS6ST1

94. (No1)
   heparan sulfate, precursor 13 [Golgi apparatus] + PAPS [Golgi apparatus] + 0.00053419 prot_O14792 [extracellular] → H+ [Golgi apparatus] + heparan sulfate, precursor 14 [Golgi apparatus] + PAP [Golgi apparatus]
   Genes: HS3ST1

95. (No1)
   heparan sulfate, precursor 14 [Golgi apparatus] + PAPS [Golgi apparatus] + 0.00053419 prot_Q9Y278 [extracellular] → H+ [Golgi apparatus] + heparan sulfate, precursor 15 [Golgi apparatus] + PAP [Golgi apparatus]
   Genes: HS3ST2

96. (No1)
   heparan sulfate, precursor 15 [Golgi apparatus] + PAPS [Golgi apparatus] + 0.00053419 prot_O14792 [extracellular] → H+ [Golgi apparatus] + heparan sulfate proteoglycan [Golgi apparatus] + PAP [Golgi apparatus]
   Genes: HS3ST1

97. HMR_10022
   heparan sulfate proteoglycan → 3-beta-D-glucuronosyl-3-beta-D-galactosyl-4-beta-D-galactosyl-O-beta-D-xylosylprotein + heparan sulfate  (Golgi apparatus)

98. (No2)
   8.8113e-05 prot_P52849 [extracellular] + pmet_HMR_7216 [Golgi apparatus] → 4 acetate [Golgi apparatus] + 4 H+ [Golgi apparatus] + heparan sulfate, precursor 10 [Golgi apparatus] + 4 PAP [Golgi apparatus]
   Genes: NDST2

99. (No2)
   0.00029869 prot_O43909 [extracellular] + pmet_HMR_7215 [Golgi apparatus] → H+ [Golgi apparatus] + heparan sulfate, precursor 9 [Golgi apparatus] + UDP [Golgi apparatus]
   Genes: EXTL3

100. (No2)
   0.00029869 prot_O43909 [extracellular] + pmet_HMR_7213 [Golgi apparatus] → H+ [Golgi apparatus] + heparan sulfate, precursor 7 [Golgi apparatus] + UDP [Golgi apparatus]
   Genes: EXTL3

101. (No2)
   0.00029869 prot_O43909 [extracellular] + pmet_HMR_7211 [Golgi apparatus] → H+ [Golgi apparatus] + heparan sulfate, precursor 5 [Golgi apparatus] + UDP [Golgi apparatus]
   Genes: EXTL3

102. (No2)
   0.00029869 prot_O43909 [extracellular] + pmet_HMR_7209 [Golgi apparatus] → H+ [Golgi apparatus] + heparan sulfate, precursor 3 [Golgi apparatus] + UDP [Golgi apparatus]
   Genes: EXTL3

103. (No2)
   pmet_HMR_7207 [Golgi apparatus] + 0.00029869 prot_Q9UBQ6 [extracellular] → H+ [Golgi apparatus] + heparan sulfate, precursor 1 [Golgi apparatus] + UDP [Golgi apparatus]
   Genes: EXTL2

104. (No2)
   pmet_HMR_7205 [Golgi apparatus] + 0.00013072 prot_O94766 [extracellular] → 3-beta-D-glucuronosyl-3-beta-D-galactosyl-4-beta-D-galactosyl-O-beta-D-xylosylprotein [Golgi apparatus] + H+ [Golgi apparatus] + UDP [Golgi apparatus]
   Genes: B3GAT3

Subsystem: Chondroitin / heparan sulfate biosynthesis